Ubiquinone and other terpenoid-quinone biosynthesis in Helicobacter pylori 2017
Subsystem of AGORA2 Helicobacter pylori 2017, a genome-scale metabolic model of Helicobacter pylori 2017, version 2.01. It holds 19 reactions and 8 genes.
Reactions are grouped by the subsystem they have in other AGORA2 strains.

reaction | equation | compartment | EC | gene rule | PMID
AMMQT8r: S-adenosylmethione:2-demthylmenaquinone methyltransferase (menaquinone 8) | 2-Demethylmenaquinone 8 + S-Adenosyl-L-methionine <=> S-Adenosyl-L-homocysteine + H+ + Menaquinone 8 | cytoplasm | - | 985081.3.1467.peg | -
CHDHR: Chorismate dehydratase | chorismate => 3-[(1-Carboxyvinyl)oxy]benzoate + H2O | cytoplasm | - | 985081.3.789.peg | -
ADXFTSNT: Aminodeoxyfutalosine synthase | 3-[(1-Carboxyvinyl)oxy]benzoate + S-Adenosyl-L-methionine + H2O => 6-Amino-6-deoxyfutalosine + Bicarbonate + L-methionine | cytoplasm | - | 985081.3.661.peg | -
ADXFTDA: Aminodeoxyfutalosine deaminase | 6-Amino-6-deoxyfutalosine + H2O => Futalosinate + Ammonium | cytoplasm | - | 985081.3.100.peg | -
FTHD: Futalosine hydrolase | Futalosinate + H2O => Dehypoxanthine futalosinate + Hypoxanthine | cytoplasm | - | 985081.3.100.peg | -
DXFTOR: Dehypoxanthine futalosine:S-adenosyl-L-methionine oxidoreductase (cyclizing) | S-Adenosyl-L-methionine + Dehypoxanthine futalosinate => Cyclic dehypoxanthine futalosine + 5-Deoxyadenosine + H+ + L-methionine | cytoplasm | - | 985081.3.663.peg | -
DH6NPHS: 1,4-dihydroxy-6-naphthoate synthase (predicted reaction) | Cyclic dehypoxanthine futalosine => 1,4-dihydroxy-6-naphthoate + D-Glyceraldehyde | cytoplasm | - | 985081.3.165.peg | -
DH6NAOT4: 1,4-dihydroxy-6-naphthoate octaprenyltransferase (predicted reaction) | 1,4-dihydroxy-6-naphthoate + H+ + all-trans-Octaprenyl diphosphate => 2-Demethylmenaquinol 8 + CO2 + Diphosphate | cytoplasm | - | 985081.3.1049.peg or 985081.3.1364.peg | -
AMMQLT8: S-adenosylmethione:2-demthylmenaquinole methyltransferase (menaquinone 8) | 2-Demethylmenaquinol 8 + S-Adenosyl-L-methionine => S-Adenosyl-L-homocysteine + H+ + Menaquinol 8 | cytoplasm | 2.1.1.163 | - | -
ADXFTNS: Aminodeoxyfutalosine nucleosidase | 6-Amino-6-deoxyfutalosine + H2O => Adenine + Dehypoxanthine futalosinate + H+ | cytoplasm | - | 985081.3.100.peg | -
CHRPL: Chorismate pyruvate lyase | chorismate => 4-hydroxybenzoate + Pyruvate | cytoplasm | 4.1.3.40 | - | -
HBZOPT: Hydroxybenzoate octaprenyltransferase | 4-hydroxybenzoate + all-trans-Octaprenyl diphosphate => 3-Octaprenyl-4-hydroxybenzoate + Diphosphate | cytoplasm | 2.5.1.39 | - | -
OPHBDC: Octaprenyl-hydroxybenzoate decarboxylase | 3-Octaprenyl-4-hydroxybenzoate + H+ => 2-Octaprenylphenol + CO2 | cytoplasm | 4.1.1.- | - | -
OPHHX3: 2-Octaprenylphenol hydroxylase (anaerobic) | 2-Octaprenylphenol + 2 ATP + 3 H2O + NAD+ => 2-Octaprenyl-6-hydroxyphenol + 2 ADP + 3 H+ + NADH + 2 phosphate | cytoplasm | - | - | -
OHPHM: 2-octaprenyl-6-hydroxyphenol methylase | 2-Octaprenyl-6-hydroxyphenol + S-Adenosyl-L-methionine => 2-Octaprenyl-6-methoxyphenol + S-Adenosyl-L-homocysteine + H+ | cytoplasm | 2.1.1.222, 2.1.1.64 | - | -
OMPHHX3: 2-octaprenyl-6-methoxyphenol hydroxylase (anaerobic) | 2-Octaprenyl-6-methoxyphenol + 2 ATP + 3 H2O + NAD+ => 2-Octaprenyl-6-methoxy-1,4-benzoquinol + 2 ADP + 3 H+ + NADH + 2 phosphate | cytoplasm | 1.14.13.- | - | -
OMBZLM: 2-Octaprenyl-6-methoxy-benzoquinol methylase | 2-Octaprenyl-6-methoxy-1,4-benzoquinol + S-Adenosyl-L-methionine => 2-Octaprenyl-3-methyl-6-methoxy- 1,4-benzoquinol + S-Adenosyl-L-homocysteine + H+ | cytoplasm | 2.1.1.201 | - | -
OMMBLHX3: 2-Octaprenyl-3-methyl-6-methoxy-1,4-benzoquinol hydroxylase (anaerobic) | 2-Octaprenyl-3-methyl-6-methoxy- 1,4-benzoquinol + 2 ATP + 3 H2O + NAD+ => 2-Octaprenyl-3-methyl-5-hydroxy-6-methoxy-1,4-benzoquinol + 2 ADP + 3 H+ + NADH + 2 phosphate | cytoplasm | 1.14.13.- | - | -
DMQMT: 3-Dimethylubiquinonol 3-methyltransferase | 2-Octaprenyl-3-methyl-5-hydroxy-6-methoxy-1,4-benzoquinol + S-Adenosyl-L-methionine => S-Adenosyl-L-homocysteine + H+ + Ubiquinol-8 | cytoplasm | 2.1.1.64 | - | -